model_spneumoniaeR6 (BioSystemsUM/BioISO), a genome-scale metabolic model of an organism or community that the file does not name: subsystems with one or two reactions

Vitamin B6 metabolism
- Pyridoxal + ATP -> ADP + Pyridoxal phosphate in the cytoplasmic. ATP+Pyridoxal=>ADP+Pyridoxalphosphate (EC 2.7.1.35), encoded by pdxK.
- D-Ribulose 5-phosphate + D-Glyceraldehyde 3-phosphate + L-Glutamine -> 3 H2O + Orthophosphate + Pyridoxal phosphate + L-Glutamate in the cytoplasmic. D-Glyceraldehyde3-phosphate+D-Ribulose5-phosphate+L-Glutamine=>Pyridoxalphosphate+L-Glutamate+Orthophosphate+3H2O, encoded by spr1321 and spr1322.

Non enzymatic
- L-Glutamate 5-semialdehyde <-> H2O + (S)-1-Pyrroline-5-carboxylate in the cytoplasmic. L-Glutamate5-semialdehyde<=>(S)-1-Pyrroline-5-carboxylate+H2O, no gene assigned.

beta-Alanine metabolism
- S-Adenosylmethioninamine + Spermidine <-> H+ + 5'-Methylthioadenosine + Spermine in the cytoplasmic. S-Adenosylmethioninamine+Spermidine<=>5'-Methylthioadenosine+Spermine+H+ (EC 2.5.1.16, 2.5.1.22), encoded by speE or spr0407.